Pyruvate metabolism in Homo sapiens
Subsystem of blankName (saracardoso/Metabolic_Models), a genome-scale metabolic model of Homo sapiens. It holds 33 reactions and 47 genes.

1. MAR01568, EC 1.2.1.4, 1.2.1.5
   acetaldehyde + H2O + NAD+ => acetate + 2 H+ + NADH  (cytosol)
   Genes: ALDH3B1 or ALDH3A1 or ALDH3B2 or ALDH1A3
   Evidence: PMID 11790142, 2060039, 2549038, 4387261, 8155713, 8328987 Closed in the default model.

2. MAR04087, EC 1.1.1.38, 1.1.1.39
   malate + NAD+ => CO2 + NADH + pyruvate  (mitochondria)
   Genes: ME2 or ME3
   Evidence: PMID 15989682, 16171388, 4407365, 4778267, 7757881, 8106447 Closed in the default model.

3. MAR04143, EC 6.4.1.1
   ATP + HCO3- + pyruvate => ADP + H+ + OAA + Pi  (mitochondria)
   Genes: PC
   Evidence: PMID 12437512, 7918683 Closed in the default model.

4. MAR04103, EC 4.1.1.32
   GTP + OAA => CO2 + GDP + PEP  (mitochondria)
   Genes: PCK2
   Evidence: PMID 11851336, 14505680, 728402, 8325643, 8645161

5. MAR04280, EC 1.1.1.27
   H+ + NADH + pyruvate <=> L-lactate + NAD+  (mitochondria)
   Genes: LDHB or LDHA or UEVLD or LDHC or LDHAL6A or LDHAL6B
   Evidence: PMID 12042361, 17045662, 7449128, 9927705, 18253497

6. MAR04089, EC 1.1.1.38, 1.1.1.40
   malate + NADP+ => CO2 + NADPH + pyruvate  (cytosol)
   Genes: RWDD2A or ME1
   Evidence: PMID 15989682, 16171388, 1935931, 4407365, 4778267, 7757881, 8106447

7. MAR08512, EC 1.1.2.4
   D-lactate + NAD+ <=> H+ + NADH + pyruvate  (cytosol)
   Genes: LDHD

8. MAR04091, EC 1.1.1.38, 1.1.1.40
   malate + NADP+ => CO2 + NADPH + pyruvate  (mitochondria)
   Genes: ME2 or ME3
   Evidence: PMID 15989682, 16171388, 1935931, 4407365, 4778267, 7757881, 8106447 Closed in the default model.

9. MAR04093, EC 3.1.2.1
   acetyl-CoA + H2O => acetate + CoA + H+  (cytosol)
   Genes: ACOT12
   Evidence: PMID 11322891, 12545200, 16951743, 34392, 6151837, 7696329 Closed in the default model.

10. MAR04095, EC 3.1.2.1
   acetyl-CoA + H2O => acetate + CoA + H+  (mitochondria)
   Genes: ACOT12
   Evidence: PMID 11322891, 12545200, 16951743, 34392, 6151837, 7696329 Closed in the default model.

11. MAR04101, EC 4.1.1.32
   GTP + OAA => CO2 + GDP + PEP  (cytosol)
   Genes: PCK1
   Evidence: PMID 11851336, 14505680, 728402, 8325643, 8645161 Closed in the default model.

12. MAR04193, EC 2.7.1.40
   CDP + H+ + PEP => CTP + pyruvate  (cytosol)
   Genes: PKM or PKLR
   Evidence: PMID 1009117, 7154942

13. MAR08498
   acetone + H+ + NADPH + O2 => H2O + hydroxyacetone + NADP+  (cytosol)
   Genes: CYP2E1 Closed in the default model.

14. MAR08499
   H+ + hydroxyacetone + NADPH + O2 => 2 H2O + methylglyoxal + NADP+  (cytosol)
   Genes: CYP2E1 Closed in the default model.

15. MAR03853, EC 4.4.1.5
   GSH + methylglyoxal => (R)-S-lactoylglutathione  (cytosol)
   Genes: GLO1 or GLOD4

16. MAR03857, EC 3.1.2.6
   (R)-S-lactoylglutathione + H2O => D-lactate + GSH + H+  (cytosol)
   Genes: HAGH or HAGHL

17. MAR03859, EC 1.1.2.4
   D-lactate [cytosol] + 2 ferricytochrome C [mitochondria] => 2 ferrocytochrome C [mitochondria] + 2 H+ [cytosol] + pyruvate [cytosol]
   Genes: LDHD or CYB5D1 Closed in the default model.

18. MAR08502, EC 1.1.1.1
   (R)-S-lactoylglutathione + H+ + NADH <=> D-lactaldehyde + GSH + NAD+  (cytosol)
   Genes: ADHFE1 or ADH6 or ADH1A or ADH7 or ADH1B or ADH5 or ADH4 or ADH1C

19. MAR08504, EC 1.2.1.3
   D-lactaldehyde + H2O + NAD+ => D-lactate + 2 H+ + NADH  (cytosol)
   Genes: ALDH3A2 or ALDH2 or ALDH1B1 or ALDH9A1 or ALDH7A1 Closed in the default model.

20. MAR08509, EC 1.1.1.21, 1.1.1.2
   D-lactaldehyde + H+ + NADPH => NADP+ + propane-1,2-diol  (cytosol)
   Genes: AKR7A2 or AKR1B1 or AKR1A1

21. MAR08507
   NAD+ + propane-1,2-diol => D-lactaldehyde + H+ + NADH  (cytosol)
   Genes: ADHFE1 or ADH6 or PTGR3 or ADH1A or ADH7 or ADH1B or ADH5 or ADH4 or ADH1C Closed in the default model.

22. MAR08508
   NAD+ + propane-1,2-diol => H+ + lactaldehyde + NADH  (cytosol)
   Genes: ADHFE1 or ADH6 or PTGR3 or ADH1A or ADH7 or ADH1B or ADH5 or ADH4 or ADH1C Closed in the default model.

23. MAR03855, EC 1.1.1.21
   H+ + lactaldehyde + NADPH => NADP+ + propane-1,2-diol  (cytosol)
   Genes: AKR1B1 or AKR1B10 Closed in the default model.

24. MAR08503, EC 1.2.1.4, 1.2.1.5
   H2O + lactaldehyde + NAD+ => 2 H+ + L-lactate + NADH  (cytosol)
   Genes: ALDH3B1 or ALDH3A2 or ALDH3A1 or ALDH3B2 or ALDH9A1 or ALDH7A1 or ALDH1A3 Closed in the default model.

25. MAR08514, EC 1.1.2.4
   2 ferricytochrome C [mitochondria] + L-lactate [cytosol] => 2 ferrocytochrome C [mitochondria] + 2 H+ [cytosol] + pyruvate [cytosol]
   Genes: LDHD or CYB5D1 Closed in the default model.

26. MAR03854, EC 1.1.1.21
   H+ + methylglyoxal + NADH => lactaldehyde + NAD+  (cytosol)
   Genes: AKR1B1 or AKR1B10 Closed in the default model.

27. MAR08497, EC 1.1.1.21, 1.1.1.2
   H+ + methylglyoxal + NADPH => hydroxyacetone + NADP+  (cytosol)
   Genes: AKR7A2 or AKR1B1 or AKR1A1

28. MAR08500, EC 1.1.1.21, 1.1.1.2
   H+ + hydroxyacetone + NADPH => NADP+ + propane-1,2-diol  (cytosol)
   Genes: AKR7A2 or AKR1B1 or AKR1A1

29. MAR08501, EC 1.1.1.79, 1.1.1.81
   H+ + methylglyoxal + NADPH => D-lactaldehyde + NADP+  (cytosol)
   Genes: GRHPR

30. MAR08506, EC 1.2.1.3
   H2O + lactaldehyde + NAD+ => 2 H+ + L-lactate + NADH  (mitochondria)
   Genes: ALDH3A2 or ALDH2 or ALDH1B1 or ALDH9A1 or ALDH7A1 Closed in the default model.

31. MAR08511, EC 3.1.2.6
   (R)-S-lactoylglutathione + H2O => D-lactate + GSH + H+  (mitochondria)
   Genes: HAGH or HAGHL

32. MAR08516
   DHAP => methylglyoxal + Pi  (cytosol)
   Genes: AUH

33. MAR08517, EC 4.2.3.3
   GAP => methylglyoxal + Pi  (cytosol) Closed in the default model.

Genes: ALDH3B1, ALDH3A1, ALDH3B2, ALDH1A3, GLO1, GLOD4, AKR1B1, AKR1B10, HAGH, HAGHL, LDHD, CYB5D1, ME2, ME3, RWDD2A, ME1, ACOT12, PCK1, PCK2, PC, PKM, PKLR, AKR7A2, AKR1A1, CYP2E1, GRHPR, ADHFE1, ADH6, ADH1A, ADH7, ADH1B, ADH5, ADH4, ADH1C, ALDH3A2, ALDH9A1, ALDH7A1, ALDH2, ALDH1B1, PTGR3, AUH, LDHB, LDHA, UEVLD, LDHC, LDHAL6A, LDHAL6B